A KEGG organism pathway
Organism: Candidatus Arthromitus sp. SFB-mouse-NL (Prokaryotes > Bacteria > Clostridia > Neoarthromitus)
Projected from a reference pathway through KEGG orthologs, so not all of it need apply to this organism.

## Reactions
- Malonyl-CoA + Acyl-carrier protein => Malonyl-[acyl-carrier protein]. Malonyl-CoA + Acyl-carrier protein <=> CoA + Malonyl-[acyl-carrier protein] (R01626, EC 2.3.1.39). Catalysed by [acyl-carrier-protein] S-malonyltransferase: SFBmNL_00924.
- Apo-[acyl-carrier protein] => Acyl-carrier protein. CoA + Apo-[acyl-carrier protein] <=> Adenosine 3',5'-bisphosphate + Acyl-carrier protein (R01625, EC 2.7.8.7). Catalysed by holo-[acyl-carrier protein] synthase: acpS (SFBmNL_00076).

## Other genes on the map
- acpP (SFBmNL_00670): Acyl carrier protein [K02078]

Name of this pathway: Mycolic acid biosynthesis - Candidatus Arthromitus sp. SFB-mouse-NL
KEGG pathway aso00074
Class: Metabolism > Lipid metabolism

Mycolic acids are alpha-alkyl, beta-hydroxy long-chain fatty acids, which are essential components of the cell walls of mycobacteria and related bacteria such as Nocardia and Rhodococcus. The structures of mycolic acids are composed of a meromycolic chain and an alpha-branch. Functional groups and carbon chain lengths vary depending on the genus, species and strain levels of bacteria. Corynebacteria also synthesize mycolic acids, called corynomycolic acids, which are shorter and less modified than mycobacterial mycolic acids. In mycobacteria, the biosynthetic pathway starts with de novo synthesis and elongation of fatty acids by FAS I and FAS II, respectively. FAS II products undergo further elongation, desaturation and modification to produce meromycolic acids, while carboxylation of very-long-chain acyl-CoA further elongated by FAS I yields carboxyacyl-CoA (alpha-branch). Mycolic beta-ketoester formed by condensation of the activated meromycolic chain and the carboxylated acyl chain, upon reduction, leads to the mature mycolate, TMM (trehalose monomycolate). Mycolyltransferase (Ag85) then catalyzes the transfer of a mycolate from TMM to the cell wall arabinogalactan and to other TMMs to form mAGP and TDM (trehalose dimycolate), respectively.
